Cardiolipin Biosynthesis CL(12:0/a-13:0/21:0/21:0) (SMP0191806)

Organism: Homo sapiens
Category: Metabolite Pathway / Metabolic

Summary:
Cardiolipin (CL) is an important component of the inner mitochondrial membrane where it constitutes about 20% of the total lipid composition. It is essential for the optimal function of numerous enzymes that are involved in mitochondrial energy metabolism (Wikipedia). Cardiolipin biosynthesis occurs mainly in the mitochondria, but there also exists an alternative synthesis route for CDP-diacylglycerol that takes place in the endoplasmic reticulum. This second route may supplement this pathway. All membrane-localized enzymes are coloured dark green in the image. First, dihydroxyacetone phosphate (or glycerone phosphate) from glycolysis is used by the cytosolic enzyme glycerol-3-phosphate dehydrogenase [NAD(+)] to synthesize sn-glycerol 3-phosphate. Second, the mitochondrial outer membrane enzyme glycerol-3-phosphate acyltransferase esterifies an acyl-group to the sn-1 position of sn-glycerol 3-phosphate to form 1-acyl-sn-glycerol 3-phosphate (lysophosphatidic acid or LPA). Third, the enzyme 1-acyl-sn-glycerol-3-phosphate acyltransferase converts LPA into phosphatidic acid (PA or 1,2-diacyl-sn-glycerol 3-phosphate) by esterifying an acyl-group to the sn-2 position of the glycerol backbone. PA is then transferred to the inner mitochondrial membrane to continue cardiolipin synthesis. Fourth, magnesium-dependent phosphatidate cytidylyltransferase catalyzes the conversion of PA into CDP-diacylglycerol. Fifth, CDP-diacylglycerol--glycerol-3-phosphate 3-phosphatidyltransferase synthesizes phosphatidylglycerophosphate (PGP). Sixth, phosphatidylglycerophosphatase and protein-tyrosine phosphatase dephosphorylates PGP to form phosphatidylglycerol (PG). Last, cardiolipin synthase catalyzes the synthesis of cardiolipin by transferring a phosphatidyl group from a second CDP-diacylglycerol to PG. It requires a divalent metal cation cofactor.

References:
PMID 16678169, PMID 21173190, PMID 22409430, PMID 16460752, PMID 24549054, PMID 7772607, PMID 14702039, PMID 17974005